Reactions with no subsystem in uncultured Ruminococcus sp. (part 1 of 2)
Subsystem of 165186.0 (lanl/friendlyNets), a genome-scale metabolic model of uncultured Ruminococcus sp.. It holds 285 reactions and 383 genes.

reaction | equation | compartment | EC | gene rule | PMID
rxn05250_c0: FACOAL160(ISO) | fa6 + ATP + CoA → AMP + fa6coa + PPi | cytosol | 6.2.1.3 | SCI16692.1 | -
rxn13783_c0: DNA replication | → DNA replication | cytosol | - | ((SCI96459.1 or SCJ01860.1) and (SCJ09268.1 or SCJ34086.1) and (SCI67970.1 or SCI55012.1 or SCJ44676.1 or SCI35165.1 or SCI86000.1 or SCI29479.1 or SCI17191.1) and (SCI92411.1 or SCJ21168.1 or SCJ29924.1) and (SCJ58342.1 or SCJ21734.1 or SCI59651.1 or SCI54928.1 or SCJ44203.1) and (SCI85604.1 or SCI75799.1) and (SCJ09416.1 or SCJ34001.1) and (SCJ19190.1 or SCI71217.1) and SCJ02496.1 and (SCI71864.1 or SCJ52548.1) and (SCI50714.1 or SCJ47049.1) and (SCJ49048.1 or SCJ33976.1) and (SCI85632.1 or SCI75781.1) and (SCJ09299.1 or SCJ34065.1) and (SCJ16436.1 or SCJ57878.1 or SCI25895.1) and (SCJ64168.1 or SCJ55916.1) and (SCI89293.1 or SCJ19514.1)) or SCI81330.1 or SCJ02244.1 or SCI51804.1 or SCJ37089.1 | -
bio1: biomass | 0.00719528 Siroheme + 0.0251172 Phosphatidylglycerol dioctadecanoyl + 0.00719528 Sulfate + 0.00309563 Stearoyllipoteichoic acid (n=24), linked, glucose substituted + 0.00719528 Heme + 0.0251172 Stearoylcardiolipin (B. subtilis) + 0.00309563 tcam + 0.00719528 Ca2+ + 0.00309563 Stearoyllipoteichoic acid (n=24), linked, D-alanine substituted + 0.0116907 dGTP + 0.00719528 S-Adenosyl-L-methionine + 0.409331 Glycine + 0.176189 L-Phenylalanine + RNA transcription + Protein biosynthesis + 0.161028 L-Proline + 0.00719528 Calomide + 0.00719528 Mn2+ + 0.00719528 Tetrahydrofolate + 0.00719528 FAD + 0.0544956 L-Tryptophan + 0.0151845 TTP + 0.0424026 GTP + 0.00309563 glycerol teichoic acid (n=45), linked, unsubstituted + 0.11104 L-Tyrosine + 0.186842 L-Threonine + 0.00309563 Stearoyllipoteichoic acid (n=24), linked, unsubstituted + 0.267561 L-Alanine + 0.0261242 CTP + 0.261005 L-Glutamine + 0.0251172 phosphatidylethanolamine dioctadecanoyl + 41.2914 ATP + 0.00719528 NADP + 0.056954 L-Cysteine + 0.00719528 Fe2+ + 0.00719528 BIOT + 0.193398 L-Arginine + 0.00719528 Putrescine + 0.34746 L-Leucine + 0.00719528 UDP-N-acetylglucosamine + 0.00719528 CoA + 0.00719528 ACP + 0.00719528 Spermidine + 0.00309563 Stearoyllipoteichoic acid (n=24), linked, N-acetyl-D-glucosamine + 0.148326 L-Aspartate + 0.00719528 TPP + 0.00309563 glycerol teichoic acid (n=45), linked, D-ala substituted + 0.00719528 Mg + 0.00309563 Bactoprenyl diphosphate + 0.00719528 NAD + DNA replication + 0.261005 L-Glutamate + 0.00309563 Peptidoglycan polymer (n subunits) + 0.0151845 dATP + 0.00719528 FMN + 0.00719528 K+ + 0.216753 L-Serine + 0.00719528 GSH + 0.00719528 Zn2+ + 0.00719528 Menaquinone 8 + 0.307716 L-Valine + 0.148326 L-Asparagine + 41.257 H+ + 0.0819482 L-Histidine + 0.113498 L-Methionine + 0.00719528 Cl- + 0.0116907 dCTP + 0.00719528 Riboflavin + 0.270429 L-Isoleucine + 0.0282247 UTP + 0.00719528 5-Methyltetrahydrofolate + 0.00719528 fe3 + 0.323695 L-Lysine + 0.00719528 10-Formyltetrahydrofolate + 0.00309563 glycerol teichoic acid (n=45), linked, glucose substituted + 0.00719528 Ubiquinone-8 + 0.00719528 Co2+ + 0.00719528 Cu2+ + 0.00719528 Pyridoxal phosphate + 0.00719528 2-Demethylmenaquinone 8 → Biomass + 0.00719528 Cobinamide + 41.2498 Phosphate + 0.00719528 apo-ACP + 0.00719528 Dimethylbenzimidazole + 41.257 ADP + 0.0123825 Peptidoglycan polymer (n-1 subunits) + 45.354 H2O + 0.184897 PPi | cytosol | - | - | -
rxn10195_c0: Teichoic acid (glucose substituted) export | Prenol-45n teichoic acid-glucose substituted + Peptidoglycan polymer (n-1 subunits) ⇌ glycerol teichoic acid (n=45), linked, glucose substituted + H+ + Undecaprenylphosphate | cytosol | 3.6.3.40 | SCJ04527.1 or SCI49643.1 or SCJ42188.1 | -
rxn10194_c0: Teichoic acid (unsubstituted) export | Prenol-45n teichoic acid + Peptidoglycan polymer (n-1 subunits) ⇌ glycerol teichoic acid (n=45), linked, unsubstituted + H+ + Undecaprenylphosphate | cytosol | 3.6.3.40 | SCJ04527.1 or SCI49643.1 or SCJ42188.1 | -
rxn10196_c0: Teichoic acid (D-alanine substituted) export | Prenol-45n teichoic acid-alanine substituted + Peptidoglycan polymer (n-1 subunits) ⇌ glycerol teichoic acid (n=45), linked, D-ala substituted + H+ + Undecaprenylphosphate | cytosol | 3.6.3.40 | SCJ04527.1 or SCI49643.1 or SCJ42188.1 | -
rxn10199_c0: Peptidoglycan subunit synthesis | Undecaprenyl-diphospho-N-acetylmuramoyl--N-acetylglucosamine-L-ala-D-glu-meso-2-6-diaminopimeloyl-D-ala-D-ala + Peptidoglycan polymer (n-1 subunits) ⇌ Peptidoglycan polymer (n subunits) + Bactoprenyl diphosphate | cytosol | - | SCI64683.1 or SCI81592.1 or SCI67659.1 or SCI76387.1 | -
rxn09023_c0: O16 antigen polymerase (periplasm) | (O16 antigen)x2 undecaprenyl diphosphate + O16 antigen undecaprenyl diphosphate ⇌ Bactoprenyl diphosphate + (O16 antigen)x3 undecaprenyl diphosphate | cytosol | - | SCJ15927.1 or SCI76334.1 | -
rxn09022_c0: O16 antigen polymerase (periplasm) | 2 O16 antigen undecaprenyl diphosphate ⇌ Bactoprenyl diphosphate + (O16 antigen)x2 undecaprenyl diphosphate | cytosol | - | SCJ15927.1 or SCI76334.1 | -
rxn12637_c0: aminopeptidase | gly-asp-L + H2O ⇌ Glycine + L-Aspartate | cytosol | 3.4.13.18 | SCI98894.1 or SCJ44829.1 or SCJ12127.1 or SCJ53223.1 or SCJ19471.1 | -
rxn12846_c0: Gly-Phe aminopeptidase | Gly-Phe + H2O ⇌ L-Phenylalanine + Glycine | cytosol | 3.4.11.2 | SCI98894.1 or SCJ44829.1 or SCJ12127.1 or SCJ53223.1 or SCJ19471.1 | -
rxn12641_c0: aminopeptidase | H2O + L-alanylglycine ⇌ L-Alanine + Glycine | cytosol | 3.4.13.18 | SCI98894.1 or SCJ44829.1 or SCJ12127.1 or SCJ53223.1 or SCJ19471.1 | -
rxn12847_c0: Gly-Try aminopeptidase | Gly-Tyr + H2O ⇌ L-Tyrosine + Glycine | cytosol | 3.4.11.2 | SCI98894.1 or SCJ44829.1 or SCJ12127.1 or SCJ53223.1 or SCJ19471.1 | -
rxn12646_c0: aminopeptidase | Gly-Gln + H2O ⇌ Glycine + L-Glutamine | cytosol | 3.4.13.18 | SCI98894.1 or SCJ44829.1 or SCJ12127.1 or SCJ53223.1 or SCJ19471.1 | -
rxn12844_c0: Gly-Cys aminopeptidase | Gly-Cys + H2O ⇌ Glycine + L-Cysteine | cytosol | 3.4.11.2 | SCI98894.1 or SCJ44829.1 or SCJ12127.1 or SCJ53223.1 or SCJ19471.1 | -
rxn12634_c0: methionyl aminopeptidase | gly-glu-L + H2O ⇌ L-Glutamate + Glycine | cytosol | - | SCI98894.1 or SCJ44829.1 or SCJ12127.1 or SCJ53223.1 or SCJ19471.1 | -
rxn01210_c0: 10-Formyltetrahydrofolate:L-glutamate ligase (ADP-forming) | 10-Formyltetrahydrofolate + ATP + L-Glutamate → 10-Formyl-THF-L-glutamate + ADP + Phosphate + H+ | cytosol | 6.3.2.12, 6.3.2.17 | (SCI76311.1 or SCI55227.1) and (SCI76311.1 or SCI55227.1) | -
rxn12640_c0: methionyl aminopeptidase | H2O + ala-L-glu-L ⇌ L-Glutamate + L-Alanine | cytosol | - | SCI98894.1 or SCJ44829.1 or SCJ12127.1 or SCJ53223.1 or SCJ19471.1 | -
rxn02792_c0: gamma-glutamyltranspeptidase family protein | L-Glutamate + H+ + L-3-Cyanoalanine → gamma-Glutamyl-3-aminopropiononitrile + H2O + CO2 | cytosol | 2.3.2.2 | SCJ55743.1 or SCI15324.1 | -
rxn12644_c0: methionyl aminopeptidase | H2O + ala-L-Thr-L ⇌ L-Threonine + L-Alanine | cytosol | - | SCI98894.1 or SCJ44829.1 or SCJ12127.1 or SCJ53223.1 or SCJ19471.1 | -
rxn12639_c0: aminopeptidase | Ala-Gln + H2O ⇌ L-Alanine + L-Glutamine | cytosol | 3.4.13.18 | SCI98894.1 or SCJ44829.1 or SCJ12127.1 or SCJ53223.1 or SCJ19471.1 | -
rxn12633_c0: aminopeptidase | H2O + ala-L-asp-L ⇌ L-Alanine + L-Aspartate | cytosol | 3.4.13.18 | SCI98894.1 or SCJ44829.1 or SCJ12127.1 or SCJ53223.1 or SCJ19471.1 | -
rxn12642_c0: aminopeptidase | Ala-His + H2O ⇌ L-Alanine + L-Histidine | cytosol | 3.4.13.18 | SCI98894.1 or SCJ44829.1 or SCJ12127.1 or SCJ53223.1 or SCJ19471.1 | -
rxn12636_c0: methionyl aminopeptidase | met-L-ala-L + H2O + H+ ⇌ L-Alanine + L-Methionine | cytosol | - | SCI98894.1 or SCJ44829.1 or SCJ12127.1 or SCJ53223.1 or SCJ19471.1 | -
rxn12635_c0: aminopeptidase | H2O + Gly-Met ⇌ Glycine + L-Methionine | cytosol | 3.4.13.18 | SCI98894.1 or SCJ44829.1 or SCJ12127.1 or SCJ53223.1 or SCJ19471.1 | -
rxn12845_c0: Gly-Leu aminopeptidase | Gly-Leu + H2O ⇌ Glycine + L-Leucine | cytosol | 3.4.11.2 | SCI98894.1 or SCJ44829.1 or SCJ12127.1 or SCJ53223.1 or SCJ19471.1 | -
rxn12645_c0: methionyl aminopeptidase | H2O + gly-asn-L ⇌ Glycine + L-Asparagine | cytosol | - | SCI98894.1 or SCJ44829.1 or SCJ12127.1 or SCJ53223.1 or SCJ19471.1 | -
rxn01816_c0: O-Succinyl-L-homoserine succinate-lyase (adding cysteine) | Cystathionine + Succinate + H+ ⇌ L-Cysteine + O-Succinyl-L-homoserine | cytosol | 2.5.1.48 | SCI77201.1 | -
rxn08807_c0: Lysophospholipase L1 (2-acylglycerophosphoethanolamine, n-C16:1) (periplasm) | 1-Acyl-sn-glycero-3-phosphoethanolamine hexadec-9-enoyl + H2O ⇌ Glycerophosphoethanolamine + hexadecenoate + H+ | cytosol | 3.1.1.5 | SCJ13619.1 | -
rxn08838_c0: Lysophospholipase L2 (2-acylglycerophosphoethanolamine, n-C12:0) | 2-Acyl-sn-glycero-3-phosphoethanolamine dodecanoyl + H2O ⇌ H+ + Glycerophosphoethanolamine + ddca | cytosol | 3.1.1.5 | SCJ13619.1 | -
rxn08809_c0: Lysophospholipase L1 (2-acylglycerophosphoethanolamine, n-C18:1) (periplasm) | L-2-Lysophosphatidylethanolamine + H2O ⇌ H+ + Glycerophosphoethanolamine + octadecenoate | cytosol | 3.1.1.5 | SCJ13619.1 | -
rxn08841_c0: Lysophospholipase L2 (2-acylglycerophosphoethanolamine, n-C16:0) | 2-Acyl-sn-glycero-3-phosphoethanolamine (n-C16:0) + H2O ⇌ Palmitate + H+ + Glycerophosphoethanolamine | cytosol | 3.1.1.5 | SCJ13619.1 | -
rxn08799_c0: Lysophospholipase L1 (2-acylglycerophosphotidate, n-C16:0) (periplasm) | 1-hexadecanoyl-sn-glycerol 3-phosphate + H2O ⇌ 2 H+ + Glycerol-3-phosphate + Palmitate | cytosol | 3.1.1.5 | SCJ13619.1 | -
rxn10262_c0: isopentadecanoyl-CDPdiacylglycerol:sn-glycerol-3-phosphate 3-phosphatidyltransferase | Glycerol-3-phosphate + CDP-1,2-diisopentadecanoylglycerol ⇌ Diisopentadecanoylphosphatidylglycerophosphate + CMP | cytosol | 2.7.8.5 | SCI27946.1 or SCI26580.1 | -
rxn08817_c0: Lysophospholipase L2 (2-acylglycerophosphotidate, n-C12:0) | 2-dodecanoyl-sn-glycerol 3-phosphate + H2O ⇌ ddca + 2 H+ + Glycerol-3-phosphate | cytosol | 3.1.1.5 | SCJ13619.1 | -
rxn08796_c0: Lysophospholipase L1 (2-acylglycerophosphotidate, n-C12:0) (periplasm) | 1-dodecanoyl-sn-glycerol 3-phosphate + H2O ⇌ H+ + Glycerol-3-phosphate + ddca | cytosol | 3.1.1.5 | SCJ13619.1 | -
rxn08823_c0: Lysophospholipase L2 (2-acylglycerophosphotidate, n-C18:1) | 2-octadec-11-enoyl-sn-glycerol 3-phosphate + H2O ⇌ octadecenoate + 2 H+ + Glycerol-3-phosphate | cytosol | 3.1.1.5 | SCJ13619.1 | -
rxn08802_c0: Lysophospholipase L1 (2-acylglycerophosphotidate, n-C18:1) (periplasm) | 1-octadec-11-enoyl-sn-glycerol 3-phosphate + H2O ⇌ 2 H+ + Glycerol-3-phosphate + octadecenoate | cytosol | 3.1.1.5 | SCJ13619.1 | -
rxn10263_c0: anteisopentadecanoyl-CDPdiacylglycerol:sn-glycerol-3-phosphate 3-phosphatidyltransferase | Glycerol-3-phosphate + CDP-1,2-dianteisopentadecanoylglycerol ⇌ Dianteisopentadecanoylphosphatidylglycerophosphate + CMP | cytosol | 2.7.8.5 | SCI27946.1 or SCI26580.1 | -
rxn09111_c0: Phosphatidylglycerol synthase (n-C16:0) | CDP-1,2-dihexadecanoylglycerol + Glycerol-3-phosphate ⇌ Phosphatidylglycerophosphate dihexadecanoyl + CMP | cytosol | 2.7.8.5 | SCI27946.1 or SCI26580.1 | -
rxn09114_c0: Phosphatidylglycerol synthase (n-C18:1) | CDP-1,2-dioctadec-11-enoylglycerol + Glycerol-3-phosphate ⇌ Phosphatidylglycerophosphate dioctadec-11-enoyl + CMP | cytosol | 2.7.8.5 | SCI27946.1 or SCI26580.1 | -
rxn08822_c0: Lysophospholipase L2 (2-acylglycerophosphotidate, n-C18:0) | 2-octadecanoyl-sn-glycerol 3-phosphate + H2O ⇌ ocdca + 2 H+ + Glycerol-3-phosphate | cytosol | 3.1.1.5 | SCJ13619.1 | -
rxn08801_c0: Lysophospholipase L1 (2-acylglycerophosphotidate, n-C18:0) (periplasm) | 1-octadecanoyl-sn-glycerol 3-phosphate + H2O ⇌ H+ + Glycerol-3-phosphate + ocdca | cytosol | 3.1.1.5 | SCJ13619.1 | -
rxn10264_c0: isohexadecanoyl-CDPdiacylglycerol:sn-glycerol-3-phosphate 3-phosphatidyltransferase | Glycerol-3-phosphate + CDP-1,2-diisohexadecanoylglycerol ⇌ Diisohexadecanoylphosphatidylglycerophosphate + CMP | cytosol | 2.7.8.5 | SCI27946.1 or SCI26580.1 | -
rxn08821_c0: Lysophospholipase L2 (2-acylglycerophosphotidate, n-C16:1) | 2-hexadec-9-enoyl-sn-glycerol 3-phosphate + H2O ⇌ 2 H+ + Glycerol-3-phosphate + hexadecenoate | cytosol | 3.1.1.5 | SCJ13619.1 | -
rxn08546_c0: glycerol-3-phosphate acyltransferase (C12:0) | Glycerol-3-phosphate + Dodecanoyl-ACP → ACP + 1-dodecanoyl-sn-glycerol 3-phosphate | cytosol | 2.3.1.15 | SCI77057.1 or SCI25852.1 or SCI58069.1 | -
rxn08017_c0: acyl-[acyl-carrier-protein] synthetase  (n-C16:1) | ATP + ACP + hexadecenoate → Hexadecenoyl-ACP + PPi + AMP + 2 H+ | cytosol | 6.2.1.20 | SCI77057.1 or SCI25852.1 or SCI58069.1 | -
rxn08020_c0: laurate-[acyl-carrier-protein] ligase | ATP + ddca + ACP → PPi + AMP + H+ + Dodecanoyl-ACP | cytosol | 6.2.1.20 | SCI77057.1 or SCI25852.1 or SCI58069.1 | -
rxn08015_c0: acyl-[acyl-carrier-protein] synthetase  (n-C14:1) | ATP + ACP + tetradecenoate → PPi + AMP + 2 H+ + Tetradecenoyl-ACP | cytosol | 6.2.1.20 | SCI77057.1 or SCI25852.1 or SCI58069.1 | -
rxn08548_c0: glycerol-3-phosphate acyltransferase (C14:1) | Tetradecenoyl-ACP + 2 H+ + Glycerol-3-phosphate → ACP + 1-tetradec-7-enoyl-sn-glycerol 3-phosphate | cytosol | 2.3.1.15 | SCI77057.1 or SCI25852.1 or SCI58069.1 | -
rxn08798_c0: Lysophospholipase L1 (2-acylglycerophosphotidate, n-C14:1) (periplasm) | 1-tetradec-7-enoyl-sn-glycerol 3-phosphate + H2O → tetradecenoate + 2 H+ + Glycerol-3-phosphate | cytosol | 3.1.1.5 | SCJ13619.1 | -
rxn09113_c0: Phosphatidylglycerol synthase (n-C18:0) | Glycerol-3-phosphate + CDP-1,2-dioctadecanoylglycerol ⇌ Phosphatidylglycerophosphate dioctadecanoyl + CMP | cytosol | 2.7.8.5 | SCI27946.1 or SCI26580.1 | -
rxn09106_c0: phosphatidylglycerol phosphate phosphatase (n-C18:0) | H2O + Phosphatidylglycerophosphate dioctadecanoyl → Phosphate + H+ + Phosphatidylglycerol dioctadecanoyl | cytosol | 3.1.3.27 | - | -
rxn10336_c0: stearoyl-cardiolipin synthase | 2 Phosphatidylglycerol dioctadecanoyl → Glycerol + Stearoylcardiolipin (B. subtilis) | cytosol | - | - | -
rxn08820_c0: Lysophospholipase L2 (2-acylglycerophosphotidate, n-C16:0) | 2-hexadecanoyl-sn-glycerol 3-phosphate + H2O ⇌ 2 H+ + Glycerol-3-phosphate + Palmitate | cytosol | 3.1.1.5 | SCJ13619.1 | -
rxn09110_c0: Phosphatidylglycerol synthase (n-C14:1) | Glycerol-3-phosphate + CDP-1,2-ditetradec-7-enoylglycerol ⇌ Phosphatidylglycerophosphate ditetradec-7-enoyl + CMP | cytosol | 2.7.8.5 | SCI27946.1 or SCI26580.1 | -
rxn08818_c0: Lysophospholipase L2 (2-acylglycerophosphotidate, n-C14:0) | 2-tetradecanoyl-sn-glycerol 3-phosphate + H2O ⇌ 2 H+ + Glycerol-3-phosphate + Myristic acid | cytosol | 3.1.1.5 | SCJ13619.1 | -
rxn08668_c0: Glycerophosphodiester phosphodiesterase (Glycerophosphoserine) | Glycerophosphoserine + H2O ⇌ L-Serine + H+ + Glycerol-3-phosphate | cytosol | 3.1.4.46 | SCI41230.1 | -
rxn10231_c0: isohexadecanoyl-CDPdiacylglycerol-serine O-phosphatidyltransferase | CDP-1,2-diisohexadecanoylglycerol + L-Serine → Diisohexadecanoylphosphatidylserine + CMP + 2 H+ | cytosol | 2.7.8.8 | SCI23930.1 or SCI64462.1 | -
rxn10237_c0: isohexadecanoyl-phosphatidylserine decarboxylase | 2 H+ + Diisohexadecanoylphosphatidylserine → Diisohexadecanoylphosphatidylethanolamine + CO2 | cytosol | 4.1.1.65 | SCI23947.1 or SCI64478.1 | -
rxn10228_c0: isotetradecanoyl-CDPdiacylglycerol-serine O-phosphatidyltransferase | CDP-1,2-diisotetradecanoylglycerol + L-Serine → Diisotetradecanoylphosphatidylserine + CMP + 2 H+ | cytosol | 2.7.8.8 | SCI23930.1 or SCI64462.1 | -
rxn10234_c0: isotetradecanoyl-phosphatidylserine decarboxylase | 2 H+ + Diisotetradecanoylphosphatidylserine → Diisotetradecanoylphosphatidylethanolamine + CO2 | cytosol | 4.1.1.65 | SCI23947.1 or SCI64478.1 | -
rxn09206_c0: Phosphatidylserine syntase (n-C14:0) | CDP-1,2-ditetradecanoylglycerol + L-Serine → phosphatidylserine ditetradecanoyl + CMP + 2 H+ | cytosol | 2.7.8.8 | SCI23930.1 or SCI64462.1 | -
rxn09198_c0: Phosphatidylserine decarboxylase (n-C14:0) | 2 H+ + phosphatidylserine ditetradecanoyl → phosphatidylethanolamine ditetradecanoyl + CO2 | cytosol | 4.1.1.65 | SCI23947.1 or SCI64478.1 | -
rxn09209_c0: Phosphatidylserine syntase (n-C16:1) | CDP-1,2-dihexadec-9-enoylglycerol + L-Serine → phosphatidylserine dihexadec-9-enoyl + CMP + 2 H+ | cytosol | 2.7.8.8 | SCI23930.1 or SCI64462.1 | -
rxn09201_c0: Phosphatidylserine decarboxylase (n-C16:1) | 2 H+ + phosphatidylserine dihexadec-9-enoyl → phosphatidylethanolamine dihexadec-9enoyl + CO2 | cytosol | 4.1.1.65 | SCI23947.1 or SCI64478.1 | -
rxn10230_c0: anteisopentadecanoyl-CDPdiacylglycerol-serine O-phosphatidyltransferase | CDP-1,2-dianteisopentadecanoylglycerol + L-Serine → Dianteisopentadecanoylphosphatidylserine + CMP + 2 H+ | cytosol | 2.7.8.8 | SCI23930.1 or SCI64462.1 | -
rxn10236_c0: anteisopentadecanoyl-phosphatidylserine decarboxylase | 2 H+ + Dianteisopentadecanoylphosphatidylserine → Dianteisopentadecanoylphosphatidylethanolamine + CO2 | cytosol | 4.1.1.65 | SCI23947.1 or SCI64478.1 | -
rxn10227_c0: anteisoheptadecanoyl-CDPdiacylglycerol-serine O-phosphatidyltransferase | CDP-1,2-dianteisoheptadecanoylglycerol + L-Serine → Dianteisoheptadecanoylphosphatidylserine + CMP + 2 H+ | cytosol | 2.7.8.8 | SCI23930.1 or SCI64462.1 | -
rxn10233_c0: anteisoheptadecanoyl-phosphatidylserine decarboxylase | 2 H+ + Dianteisoheptadecanoylphosphatidylserine → Dianteisoheptadecanoylphosphatidylethanolamine + CO2 | cytosol | 4.1.1.65 | SCI23947.1 or SCI64478.1 | -
rxn09210_c0: Phosphatidylserine syntase (n-C18:0) | L-Serine + CDP-1,2-dioctadecanoylglycerol → CMP + 2 H+ + phosphatidylserine dioctadecanoyl | cytosol | 2.7.8.8 | SCI23930.1 or SCI64462.1 | -
rxn09202_c0: Phosphatidylserine decarboxylase (n-C18:0) | phosphatidylserine dioctadecanoyl + 2 H+ → phosphatidylethanolamine dioctadecanoyl + CO2 | cytosol | 4.1.1.65 | SCI23947.1 or SCI64478.1 | -
rxn09205_c0: Phosphatidylserine syntase (n-C12:0) | L-Serine + CDP-1,2-didodecanoylglycerol → CMP + 2 H+ + phosphatidylserine didodecanoyl | cytosol | 2.7.8.8 | SCI23930.1 or SCI64462.1 | -
rxn09197_c0: Phosphatidylserine decarboxylase (n-C12:0) | phosphatidylserine didodecanoyl + 2 H+ → phosphatidylethanolamine didodecanoyl + CO2 | cytosol | 4.1.1.65 | SCI23947.1 or SCI64478.1 | -
rxn10229_c0: isopentadecanoyl-CDPdiacylglycerol-serine O-phosphatidyltransferase | L-Serine + CDP-1,2-diisopentadecanoylglycerol → CMP + 2 H+ + Diisopentadecanoylphosphatidylserine | cytosol | 2.7.8.8 | SCI23930.1 or SCI64462.1 | -
rxn10235_c0: isopentadecanoyl-phosphatidylserine decarboxylase | Diisopentadecanoylphosphatidylserine + 2 H+ → Diisopentadecanoylphosphatidylethanolamine + CO2 | cytosol | 4.1.1.65 | SCI23947.1 or SCI64478.1 | -
rxn10226_c0: isoheptadecanoyl-CDPdiacylglycerol-serine O-phosphatidyltransferase | CDP-1,2-diisoheptadecanoylglycerol + L-Serine → Diisoheptadecanoylphosphatidylserine + CMP + 2 H+ | cytosol | 2.7.8.8 | SCI23930.1 or SCI64462.1 | -
rxn10232_c0: isoheptadecanoyl-phosphatidylserine decarboxylase | 2 H+ + Diisoheptadecanoylphosphatidylserine → Diisoheptadecanoylphosphatidylethanolamine + CO2 | cytosol | 4.1.1.65 | SCI23947.1 or SCI64478.1 | -
rxn09211_c0: Phosphatidylserine syntase (n-C18:1) | L-Serine + CDP-1,2-dioctadec-11-enoylglycerol → phosphatidylserine dioctadec-11-enoyl + CMP + 2 H+ | cytosol | 2.7.8.8 | SCI23930.1 or SCI64462.1 | -
rxn09203_c0: Phosphatidylserine decarboxylase (n-C18:1) | 2 H+ + phosphatidylserine dioctadec-11-enoyl → phosphatidylethanolamine dioctadec-11-enoyl + CO2 | cytosol | 4.1.1.65 | SCI23947.1 or SCI64478.1 | -
rxn09207_c0: Phosphatidylserine syntase (n-C14:1) | L-Serine + CDP-1,2-ditetradec-7-enoylglycerol → CMP + 2 H+ + phosphatidylserine ditetradec-7-enoyl | cytosol | 2.7.8.8 | SCI23930.1 or SCI64462.1 | -
rxn09199_c0: Phosphatidylserine decarboxylase (n-C14:1) | phosphatidylserine ditetradec-7-enoyl + 2 H+ → phosphatidylethanolamine ditetradec-7-enoyl + CO2 | cytosol | 4.1.1.65 | SCI23947.1 or SCI64478.1 | -
rxn09208_c0: Phosphatidylserine syntase (n-C16:0) | L-Serine + CDP-1,2-dihexadecanoylglycerol → CMP + 2 H+ + phosphatidylserine dihexadecanoyl | cytosol | 2.7.8.8 | SCI23930.1 or SCI64462.1 | -
rxn09200_c0: Phosphatidylserine decarboxylase (n-C16:0) | phosphatidylserine dihexadecanoyl + 2 H+ → phosphatidylethanolamine dihexadecanoyl + CO2 | cytosol | 4.1.1.65 | SCI23947.1 or SCI64478.1 | -
rxn10260_c0: anteisoheptadecanoyl-CDPdiacylglycerol:sn-glycerol-3-phosphate 3-phosphatidyltransferase | Glycerol-3-phosphate + CDP-1,2-dianteisoheptadecanoylglycerol ⇌ Dianteisoheptadecanoylphosphatidylglycerophosphate + CMP | cytosol | 2.7.8.5 | SCI27946.1 or SCI26580.1 | -
rxn09109_c0: Phosphatidylglycerol synthase (n-C14:0) | Glycerol-3-phosphate + CDP-1,2-ditetradecanoylglycerol ⇌ Phosphatidylglycerophosphate ditetradecanoyl + CMP | cytosol | 2.7.8.5 | SCI27946.1 or SCI26580.1 | -
rxn10259_c0: isoheptadecanoyl-CDPdiacylglycerol:sn-glycerol-3-phosphate 3-phosphatidyltransferase | Glycerol-3-phosphate + CDP-1,2-diisoheptadecanoylglycerol ⇌ Diisoheptadecanoylphosphatidylglycerophosphate + CMP | cytosol | 2.7.8.5 | SCI27946.1 or SCI26580.1 | -
rxn08549_c0: glycerol-3-phosphate acyltransferase (C16:0) | Palmitoyl-ACP + 2 H+ + Glycerol-3-phosphate → ACP + 1-hexadecanoyl-sn-glycerol 3-phosphate | cytosol | 2.3.1.15 | SCI77057.1 or SCI25852.1 or SCI58069.1 | -
rxn08800_c0: Lysophospholipase L1 (2-acylglycerophosphotidate, n-C16:1) (periplasm) | 1-hexadec-9-enoyl-sn-glycerol 3-phosphate + H2O ⇌ 2 H+ + Glycerol-3-phosphate + hexadecenoate | cytosol | 3.1.1.5 | SCJ13619.1 | -
rxn10261_c0: isotetradecanoyl-CDPdiacylglycerol:sn-glycerol-3-phosphate 3-phosphatidyltransferase | Glycerol-3-phosphate + CDP-1,2-diisotetradecanoylglycerol ⇌ Diisotetradecanoylphosphatidylglycerophosphate + CMP | cytosol | 2.7.8.5 | SCI27946.1 or SCI26580.1 | -
rxn08797_c0: Lysophospholipase L1 (2-acylglycerophosphotidate, n-C14:0) (periplasm) | H2O + 1-tetradecanoyl-sn-glycerol 3-phosphate ⇌ H+ + Glycerol-3-phosphate + Myristic acid | cytosol | 3.1.1.5 | SCJ13619.1 | -
rxn09108_c0: Phosphatidylglycerol synthase (n-C12:0) | Glycerol-3-phosphate + CDP-1,2-didodecanoylglycerol ⇌ Phosphatidylglycerophosphate didodecanoyl + CMP | cytosol | 2.7.8.5 | SCI27946.1 or SCI26580.1 | -
rxn09112_c0: Phosphatidylglycerol synthase (n-C16:1) | Glycerol-3-phosphate + CDP-1,2-dihexadec-9-enoylglycerol ⇌ Phosphatidylglycerophosphate dihexadec-9-enoyl + CMP | cytosol | 2.7.8.5 | SCI27946.1 or SCI26580.1 | -
rxn08839_c0: Lysophospholipase L2 (2-acylglycerophosphoethanolamine, n-C14:0) | 2-Acyl-sn-glycero-3-phosphoethanolamine tetradecanoyl + H2O ⇌ Myristic acid + H+ + Glycerophosphoethanolamine | cytosol | 3.1.1.5 | SCJ13619.1 | -
rxn08844_c0: Lysophospholipase L2 (2-acylglycerophosphoethanolamine, n-C18:1) | 2-Acyl-sn-glycero-3-phosphoethanolamine octadec-11-enoyl + H2O ⇌ H+ + Glycerophosphoethanolamine + octadecenoate | cytosol | 3.1.1.5 | SCJ13619.1 | -
rxn08843_c0: Lysophospholipase L2 (2-acylglycerophosphoethanolamine, n-C18:0) | 2-Acyl-sn-glycero-3-phosphoethanolamine (n-C18:0) + H2O ⇌ H+ + Glycerophosphoethanolamine + ocdca | cytosol | 3.1.1.5 | SCJ13619.1 | -
rxn08804_c0: Lysophospholipase L1 (2-acylglycerophosphoethanolamine, n-C14:0) (periplasm) | 1-Acyl-sn-glycero-3-phosphoethanolamine tetradecanoyl + H2O ⇌ H+ + Glycerophosphoethanolamine + Myristic acid | cytosol | 3.1.1.5 | SCJ13619.1 | -
rxn08803_c0: Lysophospholipase L1 (2-acylglycerophosphoethanolamine, n-C12:0) (periplasm) | 1-Acyl-sn-glycero-3-phosphoethanolamine dodecanoyl + H2O ⇌ H+ + Glycerophosphoethanolamine + ddca | cytosol | 3.1.1.5 | SCJ13619.1 | -
rxn08806_c0: Lysophospholipase L1 (2-acylglycerophosphoethanolamine, n-C16:0) (periplasm) | 1-Acyl-sn-glycero-3-phosphoethanolamine hexadecanoyl + H2O ⇌ H+ + Palmitate + Glycerophosphoethanolamine | cytosol | 3.1.1.5 | SCJ13619.1 | -
rxn08813_c0: Lysophospholipase L1 (2-acylglycerophosphoglycerol, n-C16:0) (periplasm) | 1-Acyl-sn-glycero-3-phosphoglycerol hexadecanoyl + H2O ⇌ H+ + Palmitate + Glycerophosphoglycerol | cytosol | 3.1.1.5 | SCJ13619.1 | -
rxn08848_c0: Lysophospholipase L2 (2-acylglycerophosphoglycerol, n-C16:0) | 2-Acyl-sn-glycero-3-phosphoglycerol hexadecanoyl + H2O ⇌ H+ + Palmitate + Glycerophosphoglycerol | cytosol | 3.1.1.5 | SCJ13619.1 | -
rxn08669_c0: Glycerophosphodiester phosphodiesterase (Glycerophosphoglycerol) | Glycerophosphoglycerol + H2O → Glycerol + H+ + Glycerol-3-phosphate | cytosol | 3.1.4.46 | SCI41230.1 | -
rxn08814_c0: Lysophospholipase L1 (2-acylglycerophosphoglycerol, n-C16:1) (periplasm) | 1-Acyl-sn-glycero-3-phosphoglycerol hexadec-9-enoyl + H2O ⇌ H+ + Glycerophosphoglycerol + hexadecenoate | cytosol | 3.1.1.5 | SCJ13619.1 | -
rxn08845_c0: Lysophospholipase L2 (2-acylglycerophosphoglycerol, n-C12:0) | 2-Acyl-sn-glycero-3-phosphoglycerol dodecanoyl + H2O ⇌ H+ + ddca + Glycerophosphoglycerol | cytosol | 3.1.1.5 | SCJ13619.1 | -
rxn08810_c0: Lysophospholipase L1 (2-acylglycerophosphoglycerol, n-C12:0) (periplasm) | 1-Acyl-sn-glycero-3-phosphoglycerol dodecanoyl + H2O ⇌ H+ + ddca + Glycerophosphoglycerol | cytosol | 3.1.1.5 | SCJ13619.1 | -
rxn08815_c0: Lysophospholipase L1 (2-acylglycerophosphoglycerol, n-C18:0) (periplasm) | 1-Acyl-sn-glycero-3-phosphoglycerol octadecanoyl + H2O ⇌ H+ + ocdca + Glycerophosphoglycerol | cytosol | 3.1.1.5 | SCJ13619.1 | -
rxn08850_c0: Lysophospholipase L2 (2-acylglycerophosphoglycerol, n-C18:0) | 2-Acyl-sn-glycero-3-phosphoglycerol octadecanoyl + H2O ⇌ H+ + ocdca + Glycerophosphoglycerol | cytosol | 3.1.1.5 | SCJ13619.1 | -
rxn08812_c0: Lysophospholipase L1 (2-acylglycerophosphoglycerol, n-C14:1) (periplasm) | 1-Acyl-sn-glycero-3-phosphoglycerol tetradec-7-enoyl + H2O ⇌ H+ + Glycerophosphoglycerol + tetradecenoate | cytosol | 3.1.1.5 | SCJ13619.1 | -
rxn08846_c0: Lysophospholipase L2 (2-acylglycerophosphoglycerol, n-C14:0) | 2-Acyl-sn-glycero-3-phosphoglycerol tetradecanoyl + H2O ⇌ H+ + Glycerophosphoglycerol + Myristic acid | cytosol | 3.1.1.5 | SCJ13619.1 | -
rxn08851_c0: Lysophospholipase L2 (2-acylglycerophosphoglycerol, n-C18:1) | 2-Acyl-sn-glycero-3-phosphoglycerol octadec-11-enoyl + H2O ⇌ H+ + Glycerophosphoglycerol + octadecenoate | cytosol | 3.1.1.5 | SCJ13619.1 | -
rxn08811_c0: Lysophospholipase L1 (2-acylglycerophosphoglycerol, n-C14:0) (periplasm) | 1-Acyl-sn-glycero-3-phosphoglycerol tetradecanoyl + H2O ⇌ H+ + Glycerophosphoglycerol + Myristic acid | cytosol | 3.1.1.5 | SCJ13619.1 | -
rxn08816_c0: Lysophospholipase L1 (2-acylglycerophosphoglycerol, n-C18:1) (periplasm) | 1-Acyl-sn-glycero-3-phosphoglycerol octadec-11-enoyl + H2O ⇌ H+ + Glycerophosphoglycerol + octadecenoate | cytosol | 3.1.1.5 | SCJ13619.1 | -
rxn08849_c0: Lysophospholipase L2 (2-acylglycerophosphoglycerol, n-C16:1) | 2-Acyl-sn-glycero-3-phosphoglycerol hexadec-9-enoyl + H2O ⇌ H+ + Glycerophosphoglycerol + hexadecenoate | cytosol | 3.1.1.5 | SCJ13619.1 | -
rxn09450_c0: fatty-acid--CoA ligase (hexadecenoate), peroxisomal | ATP + CoA + hexadecenoate → Hexadecenoyl-CoA + PPi + AMP | cytosol | - | SCI16692.1 | -
rxn08842_c0: Lysophospholipase L2 (2-acylglycerophosphoethanolamine, n-C16:1) | 2-Acyl-sn-glycero-3-phosphoethanolamine hexadec-9-enoyl + H2O ⇌ H+ + Glycerophosphoethanolamine + hexadecenoate | cytosol | 3.1.1.5 | SCJ13619.1 | -
rxn08805_c0: Lysophospholipase L1 (2-acylglycerophosphoethanolamine, n-C14:1) (periplasm) | 1-Acyl-sn-glycero-3-phosphoethanolamine tetradec-7-enoyl + H2O ⇌ H+ + Glycerophosphoethanolamine + tetradecenoate | cytosol | 3.1.1.5 | SCJ13619.1 | -
rxn09448_c0: fatty-acid--CoA ligase (octadecenoate) | ATP + CoA + octadecenoate → Octadecenoyl-CoA + PPi + AMP | cytosol | - | SCI16692.1 | -
rxn10287_c0: anteisopentadecanoyl-UDP-glucosyltransferase (monoglucosyl) | 1,2-Dianteisopentadecanoyl-sn-glycerol + UDP-glucose ⇌ UDP + Monoglucosyl-1,2 dianteisopentadecanoylglycerol | cytosol | - | SCI44618.1 | -
rxn10278_c0: anteisopentadecanoyl-UDP-glucosyltransferase (diglucosyl) | UDP-glucose + Monoglucosyl-1,2 dianteisopentadecanoylglycerol ⇌ Diglucosyl-1,2 dianteisopentadecanoylglycerol + UDP | cytosol | - | SCI44618.1 | -
rxn08084_c0: 1-tetradecanoyl-sn-glycerol 3-phosphate O-acyltransferase (n-C14:0) | Myristoyl-ACP + 1-tetradecanoyl-sn-glycerol 3-phosphate + H+ → ACP + 1,2-ditetradecanoyl-sn-glycerol 3-phosphate | cytosol | 2.3.1.51 | SCI92675.1 or SCI75889.1 or SCJ33861.1 | -
rxn08307_c0: CDP-diacylglycerol synthetase (n-C14:0) | CTP + 1,2-ditetradecanoyl-sn-glycerol 3-phosphate → PPi + H+ + CDP-1,2-ditetradecanoylglycerol | cytosol | 2.7.7.41 | SCI67086.1 or SCI72794.1 | -
rxn10225_c0: isohexadecanoyl-phosphatidate cytidylyltransferase | 1,2-diisohexadecanoyl-sn-glycerol 3-phosphate + CTP → PPi + H+ + CDP-1,2-diisohexadecanoylglycerol | cytosol | 2.7.7.41 | SCI67086.1 or SCI72794.1 | -
rxn00816_c0: Lactose galactohydrolase | LACT + H2O ⇌ Galactose + D-Glucose | cytosol | 3.2.1.108, 3.2.1.23 | SCI58182.1 or SCI58207.1 or SCJ59807.1 or SCJ00086.1 or SCI59168.1 or SCJ05058.1 or SCI26738.1 or SCI56022.1 or SCJ57908.1 or SCJ23697.1 or SCI58163.1 | -
rxn08934_c0: Maltodextrin glucosidase (maltopentaose) | Maltopentaose + H2O ⇌ Maltotetraose + D-Glucose | cytosol | - | SCJ45015.1 | -
rxn08935_c0: Maltodextrin glucosidase (maltohexaose) | H2O + Maltohexaose ⇌ D-Glucose + Maltopentaose | cytosol | - | SCJ45015.1 | -
rxn08933_c0: Maltodextrin glucosidase (maltotetraose) | H2O + Maltotetraose ⇌ D-Glucose + Amylotriose | cytosol | - | SCI57549.1 | -
rxn08936_c0: Maltodextrin glucosidase (maltoheptaose) | Maltoheptaose + H2O ⇌ D-Glucose + Maltohexaose | cytosol | - | SCI57549.1 | -
rxn08129_c0: Amylomaltase (maltohexaose) | Maltose + Maltohexaose ⇌ D-Glucose + Maltoheptaose | cytosol | 2.4.1.25 | SCJ51230.1 or SCI57582.1 | -
rxn08942_c0: Maltodextrin phosphorylase (maltohexaose) | Phosphate + Maltohexaose ⇌ Glucose-1-phosphate + Maltopentaose | cytosol | - | SCJ15055.1 or SCI57602.1 | -
rxn08941_c0: Maltodextrin phosphorylase (maltopentaose) | Phosphate + Maltopentaose ⇌ Glucose-1-phosphate + Maltotetraose | cytosol | - | SCJ15055.1 or SCI57602.1 | -
rxn05740_c0: 1,4-alpha-glucan-branching enzyme | Phosphate + Glycogen ⇌ Glucose-1-phosphate + glycogen(n-1) | cytosol | - | SCJ15055.1 or SCI57602.1 | -
rxn08615_c0: glycogen synthase (ADPGlc) | glycogen(n-1) + ADPglucose ⇌ Glycogen + ADP | cytosol | 2.4.1.21 | SCJ45907.1 or SCJ51205.1 | -
rxn08308_c0: CDP-diacylglycerol synthetase (n-C14:1) | 1,2-ditetradec-7-enoyl-sn-glycerol 3-phosphate + CTP → CDP-1,2-ditetradec-7-enoylglycerol + PPi + H+ | cytosol | 2.7.7.41 | SCI67086.1 or SCI72794.1 | -
rxn05733_c0: O3-acetyl-L-serine:thiosulfate 2-amino-2-carboxyethyltransferase (reducing, L-cysteine-forming) | H2S2O3 + O-Acetyl-L-serine + trdrd → Acetate + Sulfite + H+ + L-Cysteine + trdox | cytosol | 2.5.1.47, 2.5.1.49 | SCJ39617.1 or SCI51895.1 | -
rxn08971_c0: NADH dehydrogenase (menaquinone-8 & 0 protons) | Menaquinone 8 + NADH + H+ → Menaquinol 8 + NAD | cytosol | 1.6.5.3 | SCJ19008.1 | -
rxn05401_c0: 13-methyl-3-oxo-tetra-decanoyl-ACP:NADP+ oxidoreductase | 13-methyl-3-oxo-tetra-decanoyl-ACP + NADPH + H+ ⇌ 13-methyl-3-hydroxy-tetra-decanoyl-ACP + NADP | cytosol | 1.1.1.0 | SCJ58285.1 | -
rxn05402_c0: 13-methyl-3-hydroxy-tetra-decanoyl-ACP hydro-lyase | 13-methyl-3-hydroxy-tetra-decanoyl-ACP ⇌ 13-methyl-trans-tetra-dec-2-enoyl-ACP + H2O | cytosol | 4.2.1.0 | SCI57947.1 or SCI76430.1 | -
rxn10284_c0: anteisoheptadecanoyl-UDP-glucosyltransferase (monoglucosyl) | 1,2-Dianteisoheptadecanoyl-sn-glycerol + UDP-glucose ⇌ Monoglucosyl-1,2 dianteisoheptadecanoylglycerol + UDP | cytosol | - | SCI44618.1 | -
rxn10275_c0: anteisoheptadecanoyl-UDP-glucosyltransferase (diglucosyl) | UDP-glucose + Monoglucosyl-1,2 dianteisoheptadecanoylglycerol ⇌ Diglucosyl-1,2 dianteisoheptadecanoylglycerol + UDP | cytosol | - | SCI44618.1 | -
rxn08171_c0: arsenate reductase | 2 GSH + Arsenate + H+ ⇌ Oxidized glutathione + Arsenite + H2O | cytosol | - | SCJ44524.1 | -
rxn05418_c0: 8-methyl-3-oxo-nonanoyl-ACP:NADP+ oxidoreductase | 8-methyl-3-oxo-nonanoyl-ACP + NADPH + H+ ⇌ 8-methyl-3-hydroxy-nonanoyl-ACP + NADP | cytosol | 1.1.1.0 | SCJ58285.1 | -
rxn10060_c0: NAD kinase (dTTP) | TTP + NAD → dTDP + NADP + H+ | cytosol | 2.7.1.23 | SCJ45786.1 or SCI99139.1 | -
rxn10307_c0: palmitoyl-lipoteichoic acid synthesis (n=24), linked, N-acetylglucosamine substituted | Palmitoyllipoteichoic acid (n=24), linked, unsubstituted + 24 UDP-N-acetylglucosamine ⇌ Palmitoyllipoteichoic acid (n=24), linked, N-acetyl-D-glucosamine + 24 UDP | cytosol | 2.7.8.- | SCJ62529.1 | -